AGORA2 Pseudomonas aeruginosa 9BR: Vitamin A metabolism
Organism: Pseudomonas aeruginosa 9BR
7 reactions and 16 genes.
Reactions are grouped by the subsystem they have in other AGORA2 strains.

reaction | equation | compartment | EC | gene rule | PMID
BCDO: Beta-Carotene Dioxygenase | beta-carotene + O2 → 2 All-trans-Retinal | cytoplasm | 1.13.11.63, 1.14.99.36 | GW5_RS0104135 | -
RADH: Retinal Dehydrogenase | H2O + NAD+ + All-trans-Retinal → 2 H+ + NADH + all-trans-retinoate | cytoplasm | 1.2.1.36 | GW5_RS0123585 | -
RDH1: Retinol Dehydrogenase (All-Trans) | NAD+ + All-trans-Retinol ⇌ H+ + NADH + All-trans-Retinal | cytoplasm | 1.1.1.1, 1.1.1.105 | GW5_RS0110885 or WP_003113628.1 or GW5_RS0106455 or GW5_RS0130050 or GW5_RS0111505 or GW5_RS0107915 or WP_009876076.1 or WP_003118209.1 or GW5_RS0131295 or GW5_RS0112615 or GW5_RS0112115 | -
RETI1: Retinol Isomerase (11-Cis) | All-trans-Retinol ⇌ 11-cis-retinol | cytoplasm | 5.2.1.7 | WP_003100513.1 | -
HMR_6671: Long-Chain-Alcohol O-Fatty-Acyltransferase | Palmitoyl-CoA (n-C16:0CoA) + 11-cis-retinol ⇌ 11-Cis-Retinyl-Palmitate + CoA | cytoplasm | 2.3.1.75, 2.3.1.76, 2.3.1.135 | GW5_RS0104560 or WP_003114221.1 | -
RTNLAT: Acyl-CoA:retinol O-acyltransferase | Acyl coenzyme A + All-trans-Retinol ⇌ Retinyl Ester + CoA + H+ | cytoplasm | - | GW5_RS0104560 or WP_003114221.1 | -
RTNLOR: retinal:NAD+ oxidoreductase | 9-cis-Retinal + H2O + NAD+ ⇌ 9-cis-retinoate + 2 H+ + NADH | cytoplasm | - | GW5_RS0123585 | -